Cardiolipin Biosynthesis CL(a-13:0/i-13:0/i-14:0/i-16:0)[rac] (SMP0433706, PW448355)

Organism: Mus musculus
Category: Metabolite Pathway / Metabolic
Propagated by homology from PW387136

Summary
Cardiolipin (CL) is an important component of the inner mitochondrial membrane where it constitutes about 20% of the total lipid composition. It is essential for the optimal function of numerous enzymes that are involved in mitochondrial energy metabolism (Wikipedia). Cardiolipin biosynthesis occurs mainly in the mitochondria, but there also exists an alternative synthesis route for CDP-diacylglycerol that takes place in the endoplasmic reticulum. This second route may supplement this pathway. All membrane-localized enzymes are coloured dark green in the image. First, dihydroxyacetone phosphate (or glycerone phosphate) from glycolysis is used by the cytosolic enzyme glycerol-3-phosphate dehydrogenase [NAD(+)] to synthesize sn-glycerol 3-phosphate. Second, the mitochondrial outer membrane enzyme glycerol-3-phosphate acyltransferase esterifies an acyl-group to the sn-1 position of sn-glycerol 3-phosphate to form 1-acyl-sn-glycerol 3-phosphate (lysophosphatidic acid or LPA). Third, the enzyme 1-acyl-sn-glycerol-3-phosphate acyltransferase converts LPA into phosphatidic acid (PA or 1,2-diacyl-sn-glycerol 3-phosphate) by esterifying an acyl-group to the sn-2 position of the glycerol backbone. PA is then transferred to the inner mitochondrial membrane to continue cardiolipin synthesis. Fourth, magnesium-dependent phosphatidate cytidylyltransferase catalyzes the conversion of PA into CDP-diacylglycerol. Fifth, CDP-diacylglycerol--glycerol-3-phosphate 3-phosphatidyltransferase synthesizes phosphatidylglycerophosphate (PGP). Sixth, phosphatidylglycerophosphatase and protein-tyrosine phosphatase dephosphorylates PGP to form phosphatidylglycerol (PG). Last, cardiolipin synthase catalyzes the synthesis of cardiolipin by transferring a phosphatidyl group from a second CDP-diacylglycerol to PG. It requires a divalent metal cation cofactor.

Reactions among these elements
1. Dihydroxyacetone phosphate + NADH => Glycerol 3-phosphate + NAD; enzyme: Glycerol-3-phosphate dehydrogenase [NAD(+)], cytoplasmic (Gpd1)
2. Anteisotridecanoyl-CoA + Glycerol 3-phosphate => Coenzyme A + LysoPA(a-13:0/0:0); enzyme: Glycerol-3-phosphate acyltransferase
3. LysoPA(a-13:0/0:0) + Isotridecanoyl-CoA => PA(a-13:0/i-13:0) + Coenzyme A; enzyme: 1-Acyl-sn-glycerol-3-phosphate acyltransferase epsilon
4. Cytidine triphosphate + PA(a-13:0/i-13:0) => Pyrophosphate + CDP-DG(a-13:0/i-13:0); enzyme: Phosphatidate cytidylyltransferase 2
5. CDP-DG(a-13:0/i-13:0) + Glycerol 3-phosphate => PGP(a-13:0/i-13:0) + Cytidine monophosphate; enzyme: CDP-diacylglycerol--glycerol-3-phosphate 3-phosphatidyltransferase, mitochondrial

Proteins
Glycerol-3-phosphate dehydrogenase [NAD(+)], cytoplasmic (Gpd1, P13707); Glycerol-3-phosphate dehydrogenase [NAD(+)], cytoplasmic (Gpd1, Q5DTS5); 1-Acyl-sn-glycerol-3-phosphate acyltransferase epsilon (Agpat5, Q9D1E8); 1-acyl-sn-glycerol-3-phosphate acyltransferase epsilon (Agpat5, Q8CGN6); Phosphatidate cytidylyltransferase 2 (Cds2, Q99L43); Phosphatidate cytidylyltransferase 2 (Cds2, Q6NSU1); CDP-diacylglycerol--glycerol-3-phosphate 3-phosphatidyltransferase, mitochondrial (Pgs1, Q8BHF7); CDP-diacylglycerol--glycerol-3-phosphate 3-phosphatidyltransferase, mitochondrial (Pgs1, Q8R4R7); Phosphatidylglycerophosphatase and protein-tyrosine phosphatase 1 (Ptpmt1, Q66GT5); Phosphatidylglycerophosphatase and protein-tyrosine phosphatase 1 (Ptpmt1, Q9D622); Glycerol-3-phosphate acyltransferase; Cardiolipin synthase

Genes in the diagram
Gpam, Crls1

Metabolites
Anteisotridecanoyl-CoA; CDP-DG(a-13:0/i-13:0); CDP-DG(i-14:0/i-16:0); Coenzyme A; Cytidine monophosphate; Cytidine triphosphate; Dihydroxyacetone phosphate; Glycerol 3-phosphate; Hydrogen Ion; Isotridecanoyl-CoA; LysoPA(a-13:0/0:0); NAD; NADH; PA(a-13:0/i-13:0); PG(16:0/16:0); PGP(a-13:0/i-13:0); Phosphate; Pyrophosphate; Water

References
PMID 3027100, PMID 3755721, PMID 3015943, PMID 1721057, PMID 16682971, PMID 16141072